One subsystem of reduced_model_S42 (LewisLabUCSD/iCHO3K), a genome-scale metabolic model of an organism or community that the file does not name: 996 reactions and 215 genes (part 6 of 6).

- 2 sodium [extracellular space] + taurochenodeoxycholate [extracellular space] → 2 sodium [cytosol] + taurochenodeoxycholate [cytosol]. Glycoside-Pentoside-Hexuronide (GPH):Cation Symporter TCDB:2.A.28.1.1, encoded by Slc10a1.
- sodium [extracellular space] + citrate [extracellular space] → citrate [cytosol] + sodium [cytosol]. Tcdb:2.A.47.1.9 Tcdb:2.A.29.7.2, encoded by Slc25a1 or Slc13a5.
- 2 sodium [extracellular space] + tauroursodeoxycholate [extracellular space] → 2 sodium [cytosol] + tauroursodeoxycholate [cytosol]. Glycoside-Pentoside-Hexuronide (GPH):Cation Symporter TCDB:2.A.28.1.1, encoded by Slc10a1.
- 2 sodium [extracellular space] + glycoursodeoxycholate [extracellular space] → 2 sodium [cytosol] + glycoursodeoxycholate [cytosol]. Glycoside-Pentoside-Hexuronide (GPH):Cation Symporter TCDB:2.A.28.1.1, encoded by Slc10a1.
- atp c10h12n5o13p3 [cytosol] + h2o [cytosol] + arachidonic acid [cytosol] → proton [cytosol] + phosphate [cytosol] + adp c10h12n5o10p2 [cytosol] + arachidonic acid [extracellular space]. ATP-binding Cassette (ABC) TCDB:3.A.1.211.1, encoded by Abca1.
- atp c10h12n5o13p3 [cytosol] + coenzyme a [cytosol] + arachidonic acid [extracellular space] → amp c10h12n5o7p [cytosol] + diphosphate [cytosol] + c20:4-coa [cytosol]. Arachidonate (N-C18:1) Transport by FATP, encoded by Slc27a1 or Slc27a4 or Cd36.
- atp c10h12n5o13p3 [cytosol] + h2o [cytosol] + gm4-pool [cytosol] → proton [cytosol] + phosphate [cytosol] + adp c10h12n5o10p2 [cytosol] + gm4-pool [extracellular space]. ATP-binding Cassette (ABC) TCDB:3.A.1.211.1, encoded by Abca1.
- atp c10h12n5o13p3 [cytosol] + h2o [cytosol] + reduced glutathione [cytosol] → proton [cytosol] + phosphate [cytosol] + adp c10h12n5o10p2 [cytosol] + reduced glutathione [extracellular space]. ATP-binding Cassette (ABC) TCDB:3.A.1.208.15, encoded by Abcc5.
- atp c10h12n5o13p3 [cytosol] + h2o [cytosol] + glutathionyl-leuc4 [cytosol] → proton [cytosol] + phosphate [cytosol] + adp c10h12n5o10p2 [cytosol] + glutathionyl-leuc4 [extracellular space]. ATP-binding Cassette (ABC) TCDB:3.A.1.208.15, encoded by Abcc5.
- atp c10h12n5o13p3 [cytosol] + h2o [cytosol] + s-glutathionyl-2-4-dinitrobenzene [cytosol] → proton [cytosol] + phosphate [cytosol] + adp c10h12n5o10p2 [cytosol] + s-glutathionyl-2-4-dinitrobenzene [extracellular space]. ATP-binding Cassette (ABC) TCDB:3.A.1.208.15, encoded by Abcc5.
- atp c10h12n5o13p3 [cytosol] + h2o [cytosol] + s-glutathionyl-ethacrynic-acid [cytosol] → proton [cytosol] + phosphate [cytosol] + adp c10h12n5o10p2 [cytosol] + s-glutathionyl-ethacrynic-acid [extracellular space]. ATP-binding Cassette (ABC) TCDB:3.A.1.208.15, encoded by Abcc5.
- atp c10h12n5o13p3 [cytosol] + h2o [cytosol] + urate c5h4n4o3 [cytosol] → proton [cytosol] + phosphate [cytosol] + adp c10h12n5o10p2 [cytosol] + urate c5h4n4o3 [extracellular space]. ATP-binding Cassette (ABC) TCDB:3.A.1.208.7, encoded by Abcc4.
- leukotriene c4 er [extracellular space] ⇌ leukotriene c4 er [cytosol]. Organic anion transporter 5 Utilized transport, encoded by LOC100758921.
- 3-Hydroxydecanedioic acid [cytosol] → 3-Hydroxydecanedioic acid [extracellular space]. Transport of 3-Hydroxy-Sebacic Acid, Extracellular, no gene assigned.
- 3-Hydroxysuberic acid [cytosol] → 3-Hydroxysuberic acid [extracellular space]. Transport of 3-Hydoxy-Suberic Acid, Extracellular, no gene assigned.
- cholic acid-24glucuronide, ca-24g [cytosol] ⇌ cholic acid-24glucuronide, ca-24g [endoplasmic reticulum]. Glucuronidated Compound Transport (CA-24G), no gene assigned.
- chenodeoxycholic acid-24glucuronide, cdca-24g [cytosol] ⇌ chenodeoxycholic acid-24glucuronide, cdca-24g [endoplasmic reticulum]. Glucuronidated Compound Transport (CDCA-24G), no gene assigned.
- chenodeoxycholic acid-3glucuronide, cdca-3g [cytosol] ⇌ chenodeoxycholic acid-3glucuronide, cdca-3g [endoplasmic reticulum]. Glucuronidated Compound Transport (CDCA-3G), no gene assigned.
- deoxycholic acid-24glucuronide, cda-24g [cytosol] ⇌ deoxycholic acid-24glucuronide, cda-24g [endoplasmic reticulum]. Glucuronidated Compound Transport (DCA-24g), no gene assigned.
- deoxycholic acid-3glucuronide, cda-3g [cytosol] ⇌ deoxycholic acid-3glucuronide, cda-3g [endoplasmic reticulum]. Glucuronidated Compound Transport (DCA-3G), no gene assigned.
- hyocholic acid-24glucuronide, hca-24g [cytosol] ⇌ hyocholic acid-24glucuronide, hca-24g [endoplasmic reticulum]. Glucuronidated Compound Transport (HCA-24G), no gene assigned.
- hyocholic acid-6glucuronide, hca-6g [cytosol] ⇌ hyocholic acid-6glucuronide, hca-6g [endoplasmic reticulum]. Glucuronidated Compound Transport (HCA-6G), no gene assigned.
- hyodeoxycholic acid-6glucuronide, hdca-6g [cytosol] ⇌ hyodeoxycholic acid-6glucuronide, hdca-6g [endoplasmic reticulum]. Glucuronidated Compound Transport (HDCA-6G), no gene assigned.
- hyodesoxycholic acid [cytosol] ⇌ hyodesoxycholic acid [endoplasmic reticulum]. Bile salt transport (hyodeoxycholic acid), no gene assigned.
- glycerol 2-phosphate ⇌ glycerol 3-phosphate in the cytosol. Formation of Glycerol-3-Phosphate, no gene assigned.
- peptidyl-l-lysine [cytosol] ⇌ peptidyl-l-lysine [extracellular space]. HMR 8023, no gene assigned.
- atp c10h12n5o13p3 [cytosol] + h2o [cytosol] + (z,z,z)-7,10,13-hexadecatrienoic acid [cytosol] → proton [cytosol] + phosphate [cytosol] + adp c10h12n5o10p2 [cytosol] + (z,z,z)-7,10,13-hexadecatrienoic acid [extracellular space]. Transport of 7, 10, 13-Hexadecatrienoic Acid into Extracellular Space, no gene assigned.
- atp c10h12n5o13p3 [cytosol] + h2o [cytosol] + trans-delta-2-heptadecanoic acid [cytosol] → proton [cytosol] + phosphate [cytosol] + adp c10h12n5o10p2 [cytosol] + trans-delta-2-heptadecanoic acid [extracellular space]. Transport of Trans-Delta-2-Heptadecanoic Acid, Extracellular, no gene assigned.
- atp c10h12n5o13p3 [cytosol] + h2o [cytosol] + trans,cis,cis-2,11,14-eicosatrienoic acid [cytosol] → proton [cytosol] + phosphate [cytosol] + adp c10h12n5o10p2 [cytosol] + trans,cis,cis-2,11,14-eicosatrienoic acid [extracellular space]. Transport of Trans, Cis, Cis-2, 11, 14-Eicosatrienoic Acid, no gene assigned.
- gibberellin a1(1-) [extracellular space] → gibberellin a1(1-) [lysosome]. Ganglioside Ga1 (Asialo Gm1) Endocytosis, no gene assigned.
- atp c10h12n5o13p3 [cytosol] + h2o [cytosol] + 12-dehydrocholic acid; 12-oxodeoxycholic acid; 12oxo-3alpha,7alpha-dihydroxy-5beta-cholan-24-oic acid [cytosol] → proton [cytosol] + phosphate [cytosol] + adp c10h12n5o10p2 [cytosol] + 12-dehydrocholic acid; 12-oxodeoxycholic acid; 12oxo-3alpha,7alpha-dihydroxy-5beta-cholan-24-oic acid [extracellular space]. 12-Dehydrocholic acid ABC bile acid transporter, encoded by Abcc3 or Abcb11 or Abcc2 or Abcc4.
- 12-dehydrocholic acid; 12-oxodeoxycholic acid; 12oxo-3alpha,7alpha-dihydroxy-5beta-cholan-24-oic acid [extracellular space] + 2 sodium [extracellular space] → 12-dehydrocholic acid; 12-oxodeoxycholic acid; 12oxo-3alpha,7alpha-dihydroxy-5beta-cholan-24-oic acid [cytosol] + 2 sodium [cytosol]. 12-Dehydrocholic acid transport via sodium cotransport, encoded by Slc10a1 or Slc10a2.
- atp c10h12n5o13p3 [cytosol] + h2o [cytosol] + 3-dehydrochenodeoxychollyc acid; 7oxo-3alpha-hydroxy-5beta-cholan-24-oic acid [cytosol] → proton [cytosol] + phosphate [cytosol] + adp c10h12n5o10p2 [cytosol] + 3-dehydrochenodeoxychollyc acid; 7oxo-3alpha-hydroxy-5beta-cholan-24-oic acid [extracellular space]. 3-Dehydrochenodeoxycholic acid ABC bile acid transporter, encoded by Abcc3 or Abcb11 or Abcc2 or Abcc4.
- 2 sodium [extracellular space] + 3-dehydrochenodeoxychollyc acid; 7oxo-3alpha-hydroxy-5beta-cholan-24-oic acid [extracellular space] → 2 sodium [cytosol] + 3-dehydrochenodeoxychollyc acid; 7oxo-3alpha-hydroxy-5beta-cholan-24-oic acid [cytosol]. 3-Dehydrochenodeoxycholic acid transport via sodium cotransport, encoded by Slc10a1 or Slc10a2.
- atp c10h12n5o13p3 [cytosol] + h2o [cytosol] + 3-dehydrocholic acid; 3oxo-7alpha,12alpha-dihydroxy-5beta-cholan-24-oic acid [cytosol] → proton [cytosol] + phosphate [cytosol] + adp c10h12n5o10p2 [cytosol] + 3-dehydrocholic acid; 3oxo-7alpha,12alpha-dihydroxy-5beta-cholan-24-oic acid [extracellular space]. 3-Dehydrocholic acid  ABC bile acid transporter, encoded by Abcc3 or Abcb11 or Abcc2 or Abcc4.
- 2 sodium [extracellular space] + 3-dehydrocholic acid; 3oxo-7alpha,12alpha-dihydroxy-5beta-cholan-24-oic acid [extracellular space] → 2 sodium [cytosol] + 3-dehydrocholic acid; 3oxo-7alpha,12alpha-dihydroxy-5beta-cholan-24-oic acid [cytosol]. 3-Dehydrocholic acid  transport via sodium cotransport, encoded by Slc10a1 or Slc10a2.
- atp c10h12n5o13p3 [cytosol] + h2o [cytosol] + 3-dehydro-deoxycholate [cytosol] → proton [cytosol] + phosphate [cytosol] + adp c10h12n5o10p2 [cytosol] + 3-dehydro-deoxycholate [extracellular space]. 3-dehydro-deoxycholic acid ABC bile acid transporter, encoded by Abcc3 or Abcb11 or Abcc2.
- 2 sodium [extracellular space] + 3-dehydro-deoxycholate [extracellular space] → 2 sodium [cytosol] + 3-dehydro-deoxycholate [cytosol]. 3-dehydro-deoxycholic acid transport via sodium cotransport, encoded by Slc10a1 or Slc10a2.
- atp c10h12n5o13p3 [cytosol] + h2o [cytosol] + 3-dehydro-lithocholate [cytosol] → proton [cytosol] + phosphate [cytosol] + adp c10h12n5o10p2 [cytosol] + 3-dehydro-lithocholate [extracellular space]. 3-dehydro-lithocholic acid ABC bile acid transporter, encoded by Abcc3 or Abcb11 or Abcc2.
- 2 sodium [extracellular space] + 3-dehydro-lithocholate [extracellular space] → 2 sodium [cytosol] + 3-dehydro-lithocholate [cytosol]. 3-dehydro-lithocholic acid transport via sodium cotransport, encoded by Slc10a1 or Slc10a2.
- 5-formyltetrahydrofolate [extracellular space] + hydroxide ion ho [cytosol] ⇌ 5-formyltetrahydrofolate [cytosol] + hydroxide ion ho [extracellular space]. 5-formyltetrahydrofolate transport via anion exchange, encoded by Slc19a1.
- hydroxide ion ho [cytosol] + 5-methyltetrahydrofolate [extracellular space] ⇌ 5-methyltetrahydrofolate [cytosol] + hydroxide ion ho [extracellular space]. 5-methyltetrahydrofolate transport via anion exchange, encoded by Slc19a1.
- hydroxide ion ho [cytosol] + folate [extracellular space] ⇌ hydroxide ion ho [extracellular space] + folate [cytosol]. folate transport via anion exchange, encoded by Slc19a1.
- atp c10h12n5o13p3 [cytosol] + h2o [cytosol] + folate [cytosol] → proton [cytosol] + phosphate [cytosol] + adp c10h12n5o10p2 [cytosol] + folate [extracellular space]. Folate Transport by ABCa11, encoded by Abcc1 or Abcc2 or Abcb4 or Abcc4 or Abcc5 or Abcg2.
- hydroxide ion ho [cytosol] + 5,6,7,8-tetrahydrofolate [extracellular space] ⇌ 5,6,7,8-tetrahydrofolate [cytosol] + hydroxide ion ho [extracellular space]. tetrahydrofolate transport via anion exchange, encoded by Slc19a1.
- hydroxide ion ho [cytosol] + thiamin monophosphate [extracellular space] ⇌ hydroxide ion ho [extracellular space] + thiamin monophosphate [cytosol]. Thiamine monophosphate transport in via anion antiport, encoded by Slc19a2 or LOC100757463 or Slc19a1.
- 3 hydroxide ion ho [extracellular space] + thiamin triphosphate c12h16n4o10p3s [cytosol] → 3 hydroxide ion ho [cytosol] + thiamin triphosphate c12h16n4o10p3s [extracellular space]. Thiamine triphosphate transport in via anion antiport, encoded by Slc19a2 or LOC100757463 or Slc19a1.
- atp c10h12n5o13p3 [cytosol] + h2o [cytosol] + 7-dehydrochenodeoxycholic acid; 7oxo-3alpha-hydroxy-5beta-cholan-24-oic acid [cytosol] → proton [cytosol] + phosphate [cytosol] + adp c10h12n5o10p2 [cytosol] + 7-dehydrochenodeoxycholic acid; 7oxo-3alpha-hydroxy-5beta-cholan-24-oic acid [extracellular space]. 7-Dehydrochenodeoxycholic acid ABC bile acid transporter, encoded by Abcc3 or Abcb11 or Abcc2 or Abcc4.
- 2 sodium [extracellular space] + 7-dehydrochenodeoxycholic acid; 7oxo-3alpha-hydroxy-5beta-cholan-24-oic acid [extracellular space] → 2 sodium [cytosol] + 7-dehydrochenodeoxycholic acid; 7oxo-3alpha-hydroxy-5beta-cholan-24-oic acid [cytosol]. 7-Dehydrochenodeoxycholic acid transport via sodium cotransport, encoded by Slc10a1 or Slc10a2.
- atp c10h12n5o13p3 [cytosol] + h2o [cytosol] + 7-dehydrocholic acid; 7-oxodeoxycholic acid; 7oxo-3alpha,12alpha-dihydroxy-5beta-cholan-24-oic acid [cytosol] → proton [cytosol] + phosphate [cytosol] + adp c10h12n5o10p2 [cytosol] + 7-dehydrocholic acid; 7-oxodeoxycholic acid; 7oxo-3alpha,12alpha-dihydroxy-5beta-cholan-24-oic acid [extracellular space]. 7-Dehydrocholic acid ABC bile acid transporter, encoded by Abcc3 or Abcb11 or Abcc2 or Abcc4.
- 2 sodium [extracellular space] + 7-dehydrocholic acid; 7-oxodeoxycholic acid; 7oxo-3alpha,12alpha-dihydroxy-5beta-cholan-24-oic acid [extracellular space] → 2 sodium [cytosol] + 7-dehydrocholic acid; 7-oxodeoxycholic acid; 7oxo-3alpha,12alpha-dihydroxy-5beta-cholan-24-oic acid [cytosol]. 7-Dehydrocholic acid transport via sodium cotransport, encoded by Slc10a1 or Slc10a2.
- arachidic acid [extracellular space] ⇌ arachidic acid [cytosol]. fatty acid transport via diffusion, encoded by Slc27a1 or Slc27a4 or Cd36.
- atp c10h12n5o13p3 [cytosol] + h2o [cytosol] + arachidic acid [cytosol] → proton [cytosol] + phosphate [cytosol] + adp c10h12n5o10p2 [cytosol] + arachidic acid [extracellular space]. HMR 0287, encoded by Abca1.
- atp c10h12n5o13p3 [cytosol] + h2o [cytosol] + coproporphyrin iii [cytosol] → proton [cytosol] + phosphate [cytosol] + adp c10h12n5o10p2 [cytosol] + coproporphyrin iii [extracellular space]. Transport by Atb Binding Cassette Transporter ABCc2 into Extracellular Space, encoded by Abcc2 or Abcb6.
- bicarbonate [cytosol] + coproporphyrin iii [extracellular space] → bicarbonate [extracellular space] + coproporphyrin iii [cytosol]. Transport by OATP1B Carriers into Extracellular Space, encoded by Slco1b3 or Slco1b3 or Slco2b1.
- proton [extracellular space] + calcium [cytosol] → proton [cytosol] + calcium [extracellular space]. calcium (Ca+2) transport out via proton antiport (periplasm), encoded by Letm1.
- ammonium [extracellular space] + 4 sodium [cytosol] + calcium [extracellular space] ⇌ ammonium [cytosol] + 4 sodium [extracellular space] + calcium [cytosol]. Na+/Ca2+-NH4+ exchange, encoded by Slc24a1 or Slc24a2 or Slc24a3 or Slc24a4 or Slc24a5.
- atp c10h12n5o13p3 [cytosol] + h2o [cytosol] + 2 calcium [cytosol] → phosphate [cytosol] + proton [extracellular space] + adp c10h12n5o10p2 [cytosol] + 2 calcium [extracellular space]. Ca ATPase, encoded by Atp2b2 or Atp2b4 or Atp2b1 or Atp2b3.
- atp c10h12n5o13p3 [cytosol] + h2o [cytosol] + coprostanol [cytosol] → proton [cytosol] + phosphate [cytosol] + adp c10h12n5o10p2 [cytosol] + coprostanol [extracellular space]. Coprostanol ABC bile acid transporter, encoded by Abcc3 or Abcb11 or Abcc2 or Abcc4.
- 2 sodium [extracellular space] + coprostanol [extracellular space] → 2 sodium [cytosol] + coprostanol [cytosol]. Coprostanol transport via sodium cotransport, encoded by Slc10a1 or Slc10a2.
- 2 sodium [extracellular space] + creatine cytosol [extracellular space] ⇌ creatine cytosol [cytosol] + 2 sodium [cytosol]. Creatine transport (sodium symport) (2:1), encoded by Slc6a8.
- creatine cytosol [cytosol] ⇌ creatine cytosol [extracellular space]. Neurotransmitter:Sodium Symporter (NSS) TCDB:2.A.22.3.4, encoded by Slc6a8.
- copper [extracellular space] → copper [cytosol]. Copper transport (uniport), encoded by Slc31a2 or Slc31a1.
- atp c10h12n5o13p3 [cytosol] + h2o [cytosol] + copper [cytosol] → phosphate [cytosol] + proton [extracellular space] + adp c10h12n5o10p2 [cytosol] + copper [extracellular space]. Copper ATPase, golgi, encoded by Atp7a or Atp7b.
- l-glutamate(1-) [cytosol] + l-cystine [extracellular space] ⇌ l-cystine [cytosol] + l-glutamate(1-) [extracellular space]. L-cystine/L-glutamate exchanger, encoded by Slc7a11 and Slc3a2.
- l-glutamate(1-) [extracellular space] + sodium [extracellular space] → l-glutamate(1-) [cytosol] + sodium [cytosol]. Glutamate extracellular major facillitator, encoded by Slc38a6.
- proton [extracellular space] + dopaminium(1+) [extracellular space] ⇌ proton [cytosol] + dopaminium(1+) [cytosol]. Dopa Transport by Ent4, encoded by Slc29a3 or Slc29a4.
- 2 atp c10h12n5o13p3 [cytosol] + 2 h2o [cytosol] + 3 dopaminium(1+) [cytosol] → 2 proton [cytosol] + 2 phosphate [cytosol] + 2 adp c10h12n5o10p2 [cytosol] + 3 dopaminium(1+) [extracellular space]. Dopamine secretion via secretory vesicle (ATP driven), encoded by Slc18a1 or Slc18a2.
- eicosatetranoic acid [extracellular space] ⇌ eicosatetranoic acid [cytosol]. fatty acid transport via diffusion, encoded by Slc27a1 or Slc27a2 or Slc27a3 or Slc27a4 or Slc27a5 or Slc27a6.
- atp c10h12n5o13p3 [cytosol] + h2o [cytosol] + eicosatetranoic acid [cytosol] → proton [cytosol] + phosphate [cytosol] + adp c10h12n5o10p2 [cytosol] + eicosatetranoic acid [extracellular space]. HMR 0359, encoded by Abca1.
- elaidic acid [extracellular space] ⇌ elaidic acid [cytosol]. fatty acid transport via diffusion, encoded by Slc27a1 or Slc27a2 or Slc27a3 or Slc27a4 or Slc27a5 or Slc27a6.
- atp c10h12n5o13p3 [cytosol] + h2o [cytosol] + elaidic acid [cytosol] → proton [cytosol] + phosphate [cytosol] + adp c10h12n5o10p2 [cytosol] + elaidic acid [extracellular space]. ATP-binding Cassette (ABC) TCDB:3.A.1.211.1, encoded by Abca1.
- sodium [cytosol] + nervonic acid [cytosol] ⇌ sodium [extracellular space] + nervonic acid [extracellular space]. fatty acid electroneutral transport, encoded by Slc27a3 or Slc27a4 or Slc27a1 or Slc27a2 or Slc27a5 or Slc27a6.
- atp c10h12n5o13p3 [cytosol] + h2o [cytosol] + nervonic acid [extracellular space] → proton [cytosol] + phosphate [cytosol] + adp c10h12n5o10p2 [cytosol] + nervonic acid [cytosol]. Transport of 15-Tetracosenoate, Diffusion, encoded by Slc27a1 or Slc27a2 or Slc27a3 or Slc27a4 or Slc27a5 or Slc27a6.
- atp c10h12n5o13p3 [cytosol] + h2o [cytosol] + glycocholate [cytosol] → proton [cytosol] + phosphate [cytosol] + adp c10h12n5o10p2 [cytosol] + glycocholate [extracellular space]. ABC bile acid transporter, encoded by Abcc3 or Abcb11.
- sodium [extracellular space] + glycocholate [extracellular space] → sodium [cytosol] + glycocholate [cytosol]. Glycoside-Pentoside-Hexuronide (Gph):Cation Symporter Tcdb:2.A.28.1.1, encoded by Slc10a1.
- atp c10h12n5o13p3 [cytosol] + h2o [cytosol] + sulfochenodeoxycholate [cytosol] → proton [cytosol] + phosphate [cytosol] + adp c10h12n5o10p2 [cytosol] + sulfochenodeoxycholate [extracellular space]. Transport of Bile Acid, Sulfochenodeoxycholate, Active Transport, encoded by Abcc3 or Abcc4 or Abcc2 or Abcg2.
- 2 sodium [extracellular space] + sulfochenodeoxycholate [extracellular space] → 2 sodium [cytosol] + sulfochenodeoxycholate [cytosol]. Glycoside-Pentoside-Hexuronide (GPH):Cation Symporter TCDB:2.A.28.1.1, encoded by Slc10a1.
- tridecanoic acid [extracellular space] ⇌ tridecanoic acid [cytosol]. HMR 0191, encoded by Slc27a6 or Fabp3 or Slc27a1 or Cd36 or Slc27a3 or LOC100754451 or Fabp1 or Fabp7 or Fabp5 or Slc27a4 or Fabp6 or Fabp4 or Fabp12 or Fabp9.
- atp c10h12n5o13p3 [cytosol] + h2o [cytosol] + tridecanoic acid [cytosol] → proton [cytosol] + phosphate [cytosol] + adp c10h12n5o10p2 [cytosol] + tridecanoic acid [extracellular space]. HMR 0194, encoded by Abca1.
- 7z-tetradecenoic acid [extracellular space] ⇌ 7z-tetradecenoic acid [cytosol]. HMR 0203, encoded by Slc27a6 or Fabp3 or Slc27a1 or Cd36 or Slc27a3 or LOC100754451 or Fabp1 or Fabp7 or Fabp5 or Slc27a4 or Fabp6 or Fabp4 or Fabp12 or Fabp9.
- atp c10h12n5o13p3 [cytosol] + h2o [cytosol] + 7z-tetradecenoic acid [cytosol] → proton [cytosol] + phosphate [cytosol] + adp c10h12n5o10p2 [cytosol] + 7z-tetradecenoic acid [extracellular space]. HMR 0207, encoded by Abca1.
- 5z-tetradecenoic acid [extracellular space] ⇌ 5z-tetradecenoic acid [cytosol]. HMR 0208, encoded by Slc27a6 or Fabp3 or Slc27a1 or Cd36 or Slc27a3 or LOC100754451 or Fabp1 or Fabp7 or Fabp5 or Slc27a4 or Fabp6 or Fabp4 or Fabp12 or Fabp9.
- atp c10h12n5o13p3 [cytosol] + h2o [cytosol] + 5z-tetradecenoic acid [cytosol] → proton [cytosol] + phosphate [cytosol] + adp c10h12n5o10p2 [cytosol] + 5z-tetradecenoic acid [extracellular space]. HMR 0211, encoded by Abca1.
- 7z-hexadecenoic acid [extracellular space] ⇌ 7z-hexadecenoic acid [cytosol]. HMR 0232, encoded by Slc27a6 or Fabp3 or Slc27a1 or Cd36 or Slc27a3 or LOC100754451 or Fabp1 or Fabp7 or Fabp5 or Slc27a4 or Fabp6 or Fabp4 or Fabp12 or Fabp9.
- atp c10h12n5o13p3 [cytosol] + h2o [cytosol] + 7z-hexadecenoic acid [cytosol] → proton [cytosol] + phosphate [cytosol] + adp c10h12n5o10p2 [cytosol] + 7z-hexadecenoic acid [extracellular space]. HMR 0235, encoded by Abca1.
- 10z-heptadecenoic acid [extracellular space] ⇌ 10z-heptadecenoic acid [cytosol]. HMR 0240, encoded by Slc27a6 or Fabp3 or Slc27a1 or Cd36 or Slc27a3 or LOC100754451 or Fabp1 or Fabp7 or Fabp5 or Slc27a4 or Fabp6 or Fabp4 or Fabp12 or Fabp9.
- atp c10h12n5o13p3 [cytosol] + h2o [cytosol] + 10z-heptadecenoic acid [cytosol] → proton [cytosol] + phosphate [cytosol] + adp c10h12n5o10p2 [cytosol] + 10z-heptadecenoic acid [extracellular space]. HMR 0243, encoded by Abca1.
- 9z-heptadecenoic acid [extracellular space] ⇌ 9z-heptadecenoic acid [cytosol]. HMR 0244, encoded by Slc27a6 or Fabp3 or Slc27a1 or Cd36 or Slc27a3 or LOC100754451 or Fabp1 or Fabp7 or Fabp5 or Slc27a4 or Fabp6 or Fabp4 or Fabp12 or Fabp9.
- atp c10h12n5o13p3 [cytosol] + h2o [cytosol] + 9z-heptadecenoic acid [cytosol] → proton [cytosol] + phosphate [cytosol] + adp c10h12n5o10p2 [cytosol] + 9z-heptadecenoic acid [extracellular space]. HMR 0247, encoded by Abca1.
- 13z-octadecenoic acid [extracellular space] ⇌ 13z-octadecenoic acid [cytosol]. HMR 0254, encoded by Slc27a6 or Fabp3 or Slc27a1 or Cd36 or Slc27a3 or LOC100754451 or Fabp1 or Fabp7 or Fabp5 or Slc27a4 or Fabp6 or Fabp4 or Fabp12 or Fabp9.
- atp c10h12n5o13p3 [cytosol] + h2o [cytosol] + 13z-octadecenoic acid [cytosol] → proton [cytosol] + phosphate [cytosol] + adp c10h12n5o10p2 [cytosol] + 13z-octadecenoic acid [extracellular space]. HMR 0257, encoded by Abca1.
- 7z-octadecenoic acid [extracellular space] ⇌ 7z-octadecenoic acid [cytosol]. HMR 0270, encoded by Slc27a6 or Fabp3 or Slc27a1 or Cd36 or Slc27a3 or LOC100754451 or Fabp1 or Fabp7 or Fabp5 or Slc27a4 or Fabp6 or Fabp4 or Fabp12 or Fabp9.
- atp c10h12n5o13p3 [cytosol] + h2o [cytosol] + 7z-octadecenoic acid [cytosol] → proton [cytosol] + phosphate [cytosol] + adp c10h12n5o10p2 [cytosol] + 7z-octadecenoic acid [extracellular space]. HMR 0273, encoded by Abca1.
- nonadecanoic acid [extracellular space] ⇌ nonadecanoic acid [cytosol]. HMR 0278, encoded by Slc27a6 or Fabp3 or Slc27a1 or Cd36 or Slc27a3 or LOC100754451 or Fabp1 or Fabp7 or Fabp5 or Slc27a4 or Fabp6 or Fabp4 or Fabp12 or Fabp9.
- atp c10h12n5o13p3 [cytosol] + h2o [cytosol] + nonadecanoic acid [cytosol] → proton [cytosol] + phosphate [cytosol] + adp c10h12n5o10p2 [cytosol] + nonadecanoic acid [extracellular space]. HMR 0281, encoded by Abca1.
- 13z-eicosenoic acid [extracellular space] ⇌ 13z-eicosenoic acid [cytosol]. HMR 0288, encoded by Slc27a6 or Fabp3 or Slc27a1 or Cd36 or Slc27a3 or LOC100754451 or Fabp1 or Fabp7 or Fabp5 or Slc27a4 or Fabp6 or Fabp4 or Fabp12 or Fabp9.
- atp c10h12n5o13p3 [cytosol] + h2o [cytosol] + 13z-eicosenoic acid [cytosol] → proton [cytosol] + phosphate [cytosol] + adp c10h12n5o10p2 [cytosol] + 13z-eicosenoic acid [extracellular space]. HMR 0291, encoded by Abca1.
- 9z-eicosenoic acid [extracellular space] ⇌ 9z-eicosenoic acid [cytosol]. HMR 0296, encoded by Slc27a6 or Fabp3 or Slc27a1 or Cd36 or Slc27a3 or LOC100754451 or Fabp1 or Fabp7 or Fabp5 or Slc27a4 or Fabp6 or Fabp4 or Fabp12 or Fabp9.
- atp c10h12n5o13p3 [cytosol] + h2o [cytosol] + 9z-eicosenoic acid [cytosol] → proton [cytosol] + phosphate [cytosol] + adp c10h12n5o10p2 [cytosol] + 9z-eicosenoic acid [extracellular space]. HMR 0299, encoded by Abca1.
- 8z,11z-eicosadienoic acid [extracellular space] ⇌ 8z,11z-eicosadienoic acid [cytosol]. HMR 0300, encoded by Slc27a6 or Fabp3 or Slc27a1 or Cd36 or Slc27a3 or LOC100754451 or Fabp1 or Fabp7 or Fabp5 or Slc27a4 or Fabp6 or Fabp4 or Fabp12 or Fabp9.
- atp c10h12n5o13p3 [cytosol] + h2o [cytosol] + 8z,11z-eicosadienoic acid [cytosol] → proton [cytosol] + phosphate [cytosol] + adp c10h12n5o10p2 [cytosol] + 8z,11z-eicosadienoic acid [extracellular space]. HMR 0303, encoded by Abca1.
- 5z,8z,11z-eicosatrienoic acid [extracellular space] ⇌ 5z,8z,11z-eicosatrienoic acid [cytosol]. HMR 0304, encoded by Slc27a6 or Fabp3 or Slc27a1 or Cd36 or Slc27a3 or LOC100754451 or Fabp1 or Fabp7 or Fabp5 or Slc27a4 or Fabp6 or Fabp4 or Fabp12 or Fabp9.
- atp c10h12n5o13p3 [cytosol] + h2o [cytosol] + 5z,8z,11z-eicosatrienoic acid [cytosol] → proton [cytosol] + phosphate [cytosol] + adp c10h12n5o10p2 [cytosol] + 5z,8z,11z-eicosatrienoic acid [extracellular space]. HMR 0307, encoded by Abca1.
- heneicosanoic acid [extracellular space] ⇌ heneicosanoic acid [cytosol]. HMR 0308, encoded by Slc27a6 or Fabp3 or Slc27a1 or Cd36 or Slc27a3 or LOC100754451 or Fabp1 or Fabp7 or Fabp5 or Slc27a4 or Fabp6 or Fabp4 or Fabp12 or Fabp9.
- atp c10h12n5o13p3 [cytosol] + h2o [cytosol] + heneicosanoic acid [cytosol] → proton [cytosol] + phosphate [cytosol] + adp c10h12n5o10p2 [cytosol] + heneicosanoic acid [extracellular space]. HMR 0311, encoded by Abca1.
- 11z-docosenoic acid [extracellular space] ⇌ 11z-docosenoic acid [cytosol]. HMR 0322, encoded by Slc27a6 or Fabp3 or Slc27a1 or Cd36 or Slc27a3 or LOC100754451 or Fabp1 or Fabp7 or Fabp5 or Slc27a4 or Fabp6 or Fabp4 or Fabp12 or Fabp9.
- atp c10h12n5o13p3 [cytosol] + h2o [cytosol] + 11z-docosenoic acid [cytosol] → proton [cytosol] + phosphate [cytosol] + adp c10h12n5o10p2 [cytosol] + 11z-docosenoic acid [extracellular space]. HMR 0325, encoded by Abca1.
- tricosanoic acid [extracellular space] ⇌ tricosanoic acid [cytosol]. HMR 0326, encoded by Slc27a6 or Fabp3 or Slc27a1 or Cd36 or Slc27a3 or LOC100754451 or Fabp1 or Fabp7 or Fabp5 or Slc27a4 or Fabp6 or Fabp4 or Fabp12 or Fabp9.
- atp c10h12n5o13p3 [cytosol] + h2o [cytosol] + tricosanoic acid [cytosol] → proton [cytosol] + phosphate [cytosol] + adp c10h12n5o10p2 [cytosol] + tricosanoic acid [extracellular space]. HMR 0329, encoded by Abca1.
- 17z-hexacosenoic acid [extracellular space] ⇌ 17z-hexacosenoic acid [cytosol]. HMR 0344, encoded by Slc27a6 or Fabp3 or Slc27a1 or Cd36 or Slc27a3 or LOC100754451 or Fabp1 or Fabp7 or Fabp5 or Slc27a4 or Fabp6 or Fabp4 or Fabp12 or Fabp9.
- atp c10h12n5o13p3 [cytosol] + h2o [cytosol] + 17z-hexacosenoic acid [cytosol] → proton [cytosol] + phosphate [cytosol] + adp c10h12n5o10p2 [cytosol] + 17z-hexacosenoic acid [extracellular space]. HMR 0347, encoded by Abca1.
- 11z,14z,17z-eicosatrienoic acid [extracellular space] ⇌ 11z,14z,17z-eicosatrienoic acid [cytosol]. HMR 0380, encoded by Slc27a6 or Fabp3 or Slc27a1 or Cd36 or Slc27a3 or LOC100754451 or Fabp1 or Fabp7 or Fabp5 or Slc27a4 or Fabp6 or Fabp4 or Fabp12 or Fabp9.
- atp c10h12n5o13p3 [cytosol] + h2o [cytosol] + 11z,14z,17z-eicosatrienoic acid [cytosol] → proton [cytosol] + phosphate [cytosol] + adp c10h12n5o10p2 [cytosol] + 11z,14z,17z-eicosatrienoic acid [extracellular space]. HMR 0383, encoded by Abca1.
- 13z,16z,19z-docosatrienoic acid [extracellular space] ⇌ 13z,16z,19z-docosatrienoic acid [cytosol]. HMR 0384, encoded by Slc27a6 or Fabp3 or Slc27a1 or Cd36 or Slc27a3 or LOC100754451 or Fabp1 or Fabp7 or Fabp5 or Slc27a4 or Fabp6 or Fabp4 or Fabp12 or Fabp9.
- atp c10h12n5o13p3 [cytosol] + h2o [cytosol] + 13z,16z,19z-docosatrienoic acid [cytosol] → proton [cytosol] + phosphate [cytosol] + adp c10h12n5o10p2 [cytosol] + 13z,16z,19z-docosatrienoic acid [extracellular space]. HMR 0387, encoded by Abca1.
- 10z,13z,16z,19z-docosatetraenoic acid [extracellular space] ⇌ 10z,13z,16z,19z-docosatetraenoic acid [cytosol]. HMR 0388, encoded by Slc27a6 or Fabp3 or Slc27a1 or Cd36 or Slc27a3 or LOC100754451 or Fabp1 or Fabp7 or Fabp5 or Slc27a4 or Fabp6 or Fabp4 or Fabp12 or Fabp9.
- atp c10h12n5o13p3 [cytosol] + h2o [cytosol] + 10z,13z,16z,19z-docosatetraenoic acid [cytosol] → proton [cytosol] + phosphate [cytosol] + adp c10h12n5o10p2 [cytosol] + 10z,13z,16z,19z-docosatetraenoic acid [extracellular space]. HMR 0391, encoded by Abca1.
- 12z,15z,18z,21z-tetracosatetraenoic acid [extracellular space] ⇌ 12z,15z,18z,21z-tetracosatetraenoic acid [cytosol]. HMR 0392, encoded by Slc27a6 or Fabp3 or Slc27a1 or Cd36 or Slc27a3 or LOC100754451 or Fabp1 or Fabp7 or Fabp5 or Slc27a4 or Fabp6 or Fabp4 or Fabp12 or Fabp9.
- atp c10h12n5o13p3 [cytosol] + h2o [cytosol] + 12z,15z,18z,21z-tetracosatetraenoic acid [cytosol] → proton [cytosol] + phosphate [cytosol] + adp c10h12n5o10p2 [cytosol] + 12z,15z,18z,21z-tetracosatetraenoic acid [extracellular space]. HMR 0395, encoded by Abca1.
- 11z,14z-eicosadienoic acid [extracellular space] ⇌ 11z,14z-eicosadienoic acid [cytosol]. HMR 0428, encoded by Slc27a6 or Fabp3 or Slc27a1 or Cd36 or Slc27a3 or LOC100754451 or Fabp1 or Fabp7 or Fabp5 or Slc27a4 or Fabp6 or Fabp4 or Fabp12 or Fabp9.
- atp c10h12n5o13p3 [cytosol] + h2o [cytosol] + 11z,14z-eicosadienoic acid [cytosol] → proton [cytosol] + phosphate [cytosol] + adp c10h12n5o10p2 [cytosol] + 11z,14z-eicosadienoic acid [extracellular space]. HMR 0431, encoded by Abca1.
- 13z,16z-docosadienoic acid [extracellular space] ⇌ 13z,16z-docosadienoic acid [cytosol]. HMR 0432, encoded by Slc27a6 or Fabp3 or Slc27a1 or Cd36 or Slc27a3 or LOC100754451 or Fabp1 or Fabp7 or Fabp5 or Slc27a4 or Fabp6 or Fabp4 or Fabp12 or Fabp9.
- atp c10h12n5o13p3 [cytosol] + h2o [cytosol] + 13z,16z-docosadienoic acid [cytosol] → proton [cytosol] + phosphate [cytosol] + adp c10h12n5o10p2 [cytosol] + 13z,16z-docosadienoic acid [extracellular space]. HMR 0435, encoded by Abca1.
- 10z,13z,16z-docosatriynoic acid [extracellular space] ⇌ 10z,13z,16z-docosatriynoic acid [cytosol]. HMR 0436, encoded by Slc27a6 or Fabp3 or Slc27a1 or Cd36 or Slc27a3 or LOC100754451 or Fabp1 or Fabp7 or Fabp5 or Slc27a4 or Fabp6 or Fabp4 or Fabp12 or Fabp9.
- atp c10h12n5o13p3 [cytosol] + h2o [cytosol] + 10z,13z,16z-docosatriynoic acid [cytosol] → proton [cytosol] + phosphate [cytosol] + adp c10h12n5o10p2 [cytosol] + 10z,13z,16z-docosatriynoic acid [extracellular space]. HMR 0439, encoded by Abca1.
- atp c10h12n5o13p3 [cytosol] + h2o [cytosol] + hyocholic acid; gamma-muricholate [cytosol] → proton [cytosol] + phosphate [cytosol] + adp c10h12n5o10p2 [cytosol] + hyocholic acid; gamma-muricholate [extracellular space]. hyocholic acid ABC bile acid transporter, encoded by Abcc3 or Abcb11 or Abcc3 or Abcc3 or Abcc2.
- 2 sodium [extracellular space] + hyocholic acid; gamma-muricholate [extracellular space] → 2 sodium [cytosol] + hyocholic acid; gamma-muricholate [cytosol]. hyocholic acid transport via sodium cotransport, encoded by Slc10a1 or Slc10a2.
- hyocholic acid; gamma-muricholate [cytosol] ⇌ hyocholic acid; gamma-muricholate [endoplasmic reticulum]. Bile salt transport (hyocholic acid), no gene assigned.
- atp c10h12n5o13p3 [cytosol] + h2o [cytosol] + isochenodeoxycholic acid; 3beta,7alpha-dihydroxy-5beta-cholanic acid [cytosol] → proton [cytosol] + phosphate [cytosol] + adp c10h12n5o10p2 [cytosol] + isochenodeoxycholic acid; 3beta,7alpha-dihydroxy-5beta-cholanic acid [extracellular space]. Isochenodeoxycholic acid ABC bile acid transporter, encoded by Abcc3 or Abcb11 or Abcc2 or Abcc4.
- 2 sodium [extracellular space] + isochenodeoxycholic acid; 3beta,7alpha-dihydroxy-5beta-cholanic acid [extracellular space] → 2 sodium [cytosol] + isochenodeoxycholic acid; 3beta,7alpha-dihydroxy-5beta-cholanic acid [cytosol]. Isochenodeoxycholic acid transport via sodium cotransport, encoded by Slc10a1 or Slc10a2.
- atp c10h12n5o13p3 [cytosol] + h2o [cytosol] + isochenodeoxycholic acid; 3beta,7alpha,12alpha-trihydroxy-5beta-cholanic acid [cytosol] → proton [cytosol] + phosphate [cytosol] + adp c10h12n5o10p2 [cytosol] + isochenodeoxycholic acid; 3beta,7alpha,12alpha-trihydroxy-5beta-cholanic acid [extracellular space]. Isocholic acid ABC bile acid transporter, encoded by Abcc3 or Abcb11 or Abcc2 or Abcc4.
- 2 sodium [extracellular space] + isochenodeoxycholic acid; 3beta,7alpha,12alpha-trihydroxy-5beta-cholanic acid [extracellular space] → 2 sodium [cytosol] + isochenodeoxycholic acid; 3beta,7alpha,12alpha-trihydroxy-5beta-cholanic acid [cytosol]. Isocholic acid transport via sodium cotransport, encoded by Slc10a1 or Slc10a2.
- magnesium [extracellular space] → magnesium [cytosol]. Mg influx via ion channel, encoded by Trpm6 or Trpm7.
- sodium [extracellular space] + magnesium [cytosol] → sodium [cytosol] + magnesium [extracellular space]. magnesium efflux, sodium dependent, encoded by Slc41a1.
- atp c10h12n5o13p3 [cytosol] + h2o [cytosol] + 5,10-methylenetetrahydrofolate [cytosol] → proton [cytosol] + phosphate [cytosol] + adp c10h12n5o10p2 [cytosol] + 5,10-methylenetetrahydrofolate [extracellular space]. Transport by ABCa11 into Extracellular Space, encoded by Abcc1 or Abcc2 or Abcc5 or Abcg2.
- 5,10-methylenetetrahydrofolate [extracellular space] → 5,10-methylenetetrahydrofolate [cytosol]. Transport by Folr into Extracellular Space, encoded by Folr1.
- protoheme c34h30fen4o4 [cytosol] → protoheme c34h30fen4o4 [extracellular space]. Release of Heme into the Blood, encoded by Slc46a1 or Flvcr1.
- protoheme c34h30fen4o4 [extracellular space] ⇌ protoheme c34h30fen4o4 [cytosol]. heme transport, encoded by Slc46a1 or Lrp1 or Slc48a1 or Flvcr1.
- atp c10h12n5o13p3 [cytosol] + h2o [cytosol] + phosphatidylserine [extracellular space] → proton [cytosol] + phosphate [cytosol] + adp c10h12n5o10p2 [cytosol] + phosphatidylserine [cytosol]. phosphatidylserine flippase, encoded by Atp8a1 or Atp10a.
- atp c10h12n5o13p3 [cytosol] + h2o [cytosol] + phosphatidylserine [cytosol] → proton [cytosol] + phosphate [cytosol] + adp c10h12n5o10p2 [cytosol] + phosphatidylserine [extracellular space]. Phosphatidylserine Transport by ABCa1, encoded by Abca1.
- atp c10h12n5o13p3 [cytosol] + h2o [cytosol] + sphingomyelin betaine [cytosol] → proton [cytosol] + phosphate [cytosol] + adp c10h12n5o10p2 [cytosol] + sphingomyelin betaine [extracellular space]. Extracellular Transport of Sphingomyeline, Active Transport, encoded by Abcb1 or Abcc1.
- sphingomyelin betaine [extracellular space] ⇌ sphingomyelin betaine [cytosol]. SameRxns124, no gene assigned.
- atp c10h12n5o13p3 [cytosol] + h2o [cytosol] + taurohyocholic acid; n-(3alpha,6alpha,7alpha-trihydroxy-5beta-cholan-24-oyl)taurine [cytosol] → proton [cytosol] + phosphate [cytosol] + adp c10h12n5o10p2 [cytosol] + taurohyocholic acid; n-(3alpha,6alpha,7alpha-trihydroxy-5beta-cholan-24-oyl)taurine [extracellular space]. taurohyocholic acid ABC bile acid transporter, encoded by Abcc3 or Abcb11 or Abcc3 or Abcc3 or Abcc2.
- 2 sodium [extracellular space] + taurohyocholic acid; n-(3alpha,6alpha,7alpha-trihydroxy-5beta-cholan-24-oyl)taurine [extracellular space] → 2 sodium [cytosol] + taurohyocholic acid; n-(3alpha,6alpha,7alpha-trihydroxy-5beta-cholan-24-oyl)taurine [cytosol]. taurohyocholic acid transport via sodium cotransport, encoded by Slc10a1 or Slc10a2.
- atp c10h12n5o13p3 [cytosol] + h2o [cytosol] + ursocholic acid; 3alpha,7beta,12alpha-trihydroxy-5beta-cholan-24-oic acid; 3alpha,7beta,12alpha-trihydroxy-5beta-cholanic acid; 7beta-hydroxyisocholic acid; 7-epicholic acid [cytosol] → proton [cytosol] + phosphate [cytosol] + adp c10h12n5o10p2 [cytosol] + ursocholic acid; 3alpha,7beta,12alpha-trihydroxy-5beta-cholan-24-oic acid; 3alpha,7beta,12alpha-trihydroxy-5beta-cholanic acid; 7beta-hydroxyisocholic acid; 7-epicholic acid [extracellular space]. Ursocholic acid ABC bile acid transporter, encoded by Abcc3 or Abcb11 or Abcc2 or Abcc4.
- 2 sodium [extracellular space] + ursocholic acid; 3alpha,7beta,12alpha-trihydroxy-5beta-cholan-24-oic acid; 3alpha,7beta,12alpha-trihydroxy-5beta-cholanic acid; 7beta-hydroxyisocholic acid; 7-epicholic acid [extracellular space] → 2 sodium [cytosol] + ursocholic acid; 3alpha,7beta,12alpha-trihydroxy-5beta-cholan-24-oic acid; 3alpha,7beta,12alpha-trihydroxy-5beta-cholanic acid; 7beta-hydroxyisocholic acid; 7-epicholic acid [cytosol]. Ursocholic acid transport via sodium cotransport, encoded by Slc10a1 or Slc10a2.
- proton [extracellular space] + zinc [extracellular space] → proton [cytosol] + zinc [cytosol]. Zinc (Zn2+)-Iron (Fe2+) Permease (ZIP), TCDB:2.A.55.2.3, encoded by Slc39a12 or Slc39a4 or Slc30a8 or Slc30a10 or Slc39a13 or Slc39a8 or Slc39a14 or Slc11a1 or Slc39a9 or Slc39a6 or Slc39a5 or Slc39a3 or Slc39a11 or Slc39a10 or Slc39a1 or Slc30a9.
- zinc [cytosol] → zinc [extracellular space]. Zinc extracellular transport, encoded by Slc30a4 or Slc30a1.

Subsystem: TRANSPORT, EXTRACELLULAR